One subsystem of 1776045.0 (lanl/friendlyNets), a genome-scale metabolic model of Clostridium sp. C105KSO13: 14 reactions and 11 genes.
The model file names no subsystems; reactions are grouped by the subsystem or pathway that their identifiers have in BiGG, VMH, KEGG or MetaCyc, so a group may be only a fragment of its pathway.

- Pyruvate + L-Aspartate4-semialdehyde <=> (2S,4S)-4-Hydroxy-2,3,4,5-tetrahydrodipicolinate + H2O + H+ in the cytosol. L-aspartate-4-semialdehyde hydro-lyase [adding pyruvate and cyclizing; (2S,4S)-4-hydroxy-2,3,4,5-tetrahydrodipicolinate-forming] (EC 4.3.3.7), encoded by WP_089985686.1 or WP_089983214.1.
- H2O + NADP + tetrahydrodipicolinate <=> NADPH + H+ + (2S,4S)-4-Hydroxy-2,3,4,5-tetrahydrodipicolinate in the cytosol. 2,3,4,5-tetrahydrodipicolinate:NADP+ 4-oxidoreductase, encoded by WP_089983215.1.
- H2O + NAD + tetrahydrodipicolinate <=> NADH + H+ + (2S,4S)-4-Hydroxy-2,3,4,5-tetrahydrodipicolinate in the cytosol. 2,3,4,5-tetrahydrodipicolinate:NAD+ 4-oxidoreductase (EC 1.17.1.8), encoded by WP_089983215.1.
- LL-2,6-Diaminopimelate <=> meso-2,6-Diaminopimelate in the cytosol. LL-2,6-Diaminoheptanedioate 2-epimerase (EC 5.1.1.7), encoded by WP_089982282.1 or WP_242862773.1.
- UDP-N-acetylmuramoyl-L-alanyl-D-glutamate + ATP + meso-2,6-Diaminopimelate => UDP-N-acetylmuramoyl-L-alanyl-D-gamma-glutamyl-meso-2-6-diaminopimelate + ADP + Phosphate + H+ in the cytosol. UDP-N-acetylmuramoyl-L-alanyl-D-glutamate:(L)-meso-2,6-diaminoheptanedioate gamma-ligase (ADP-forming) (EC 6.3.2.13), encoded by WP_089984017.1.
- ATP + Ala-Ala + UDP-N-acetylmuramoyl-L-alanyl-D-gamma-glutamyl-meso-2-6-diaminopimelate => ADP + Phosphate + H+ + UDP-N-acetylmuramoyl-L-alanyl-D-glutamyl-6-carboxy-L-lysyl-D-alanyl- D-alanine in the cytosol. UDP-N-acetylmuramoyl-L-alanyl-D-glutamyl-meso-2,6-diaminoheptanedioate:D-alanyl-D-alanine ligase(ADP-forming) (EC 6.3.2.10, 6.3.2.15), encoded by WP_089982865.1.
- H2O + NADP + meso-2,6-Diaminopimelate <=> L-2-Amino-6-oxopimelate + NADPH + NH3 + H+ in the cytosol. meso-2,6-diaminoheptanedioate:NADP+ oxidoreductase (deaminating) (EC 1.4.1.16), encoded by WP_089983424.1.
- L-2-Amino-6-oxopimelate => H2O + H+ + tetrahydrodipicolinate in the cytosol. rxn03012 (EC 3.5.99.-), no gene assigned.
- NADP + tetrahydrodipicolinate <=> NADPH + H+ + Dihydrodipicolinate in the cytosol. 2,3,4,5-Tetrahydrodipicolinate:NADP+ oxidoreductase (EC 1.3.1.26), encoded by WP_089983215.1.
- H2O + Acetyl-CoA + tetrahydrodipicolinate => CoA + L-2-Acetamido-6-oxopimelate in the cytosol. Acetyl-CoA:L-2,3,4,5-tetrahydrodipicolinate N2-acetyltransferase (EC 2.3.1.89), no gene assigned.
- L-2-Acetamido-6-oxopimelate + L-Glutamate => 2-Oxoglutarate + N-acetyl-LL-2,6-diaminopimelate in the cytosol. Acetyl-L,L-diaminopimelate aminotransferase (EC 2.6.1.-), no gene assigned.
- 2-Oxoglutarate + LL-2,6-Diaminopimelate => tetrahydrodipicolinate + H2O + L-Glutamate + H+ in the cytosol. LL-2,6-diaminoheptanedioate:2-oxoglutarate aminotransferase (EC 2.6.1.83), encoded by WP_089982154.1.
- N-acetyl-LL-2,6-diaminopimelate + H2O <=> Acetate + LL-2,6-Diaminopimelate in the cytosol. N6-Acetyl-LL-2,6-diaminoheptanedioate amidohydrolase (EC 3.5.1.47), encoded by WP_089985624.1.
- H+ + meso-2,6-Diaminopimelate => L-Lysine + CO2 in the cytosol. meso-2,6-diaminoheptanedioate carboxy-lyase (L-lysine-forming) (EC 4.1.1.20), encoded by WP_089984235.1.

Subsystem: Lysine biosynthesis